Pyruvate metabolism in Clostridioides difficile BI1
Subsystem of 699034.5 (emmamglass/PATHGENN), a genome-scale metabolic model of Clostridioides difficile BI1. It holds 10 reactions and 26 genes.
The model file names no subsystems; reactions are grouped by the subsystem or pathway that their identifiers have in BiGG, VMH, KEGG or MetaCyc, so a group may be only a fragment of its pathway.
Gene identifiers with a prefix, such as cno:NT01CX_1846, appear to be sequence matches in KEGG and can belong to other species.

1. Glyoxalase Ii, EC 3.1.2.6
   (R)-S-Lactoylglutathione + H2O <=> GSH + D-Lactate + H+  (cytosol)
   Genes: cno:NT01CX_1846 or cck:Ccar_10345 or aaq:AOC05_04190 or cdc:CD196_2584 or haxi:HAALTHF_35130n or asul:DFR86_10350 or hals:D7D81_11320 or ckl:CKL_3322 or mett:CIT01_07950 or roc:HF520_14930

2. (R)-S-Lactoylglutathione methylglyoxal-lyase (isomerizing), EC 4.4.1.5
   (R)-S-Lactoylglutathione <=> 2-Oxopropanal + GSH  (cytosol)
   Genes: pdu:PDUR_27595 or efc:EFAU004_01644 or blon:BLIJ_0295 or pdc:CDIF630_03933 or cdf:CD630_11340

3. Lactate Racemase, EC 5.1.2.1
   L-Lactate <=> D-Lactate  (cytosol)
   Genes: cdf:CD630_11700

4. D-Lactate Dehydrogenase, EC 1.1.1.28
   NAD + D-Lactate <=> NADH + Pyruvate + H+  (cytosol)
   Genes: cdf:CD630_03940

5. Ppdk, EC 2.7.9.1
   ATP + Phosphate + Pyruvate => Phosphoenolpyruvate + PPi + AMP + 2 H+  (cytosol)
   Genes: cdc:CD196_2254

6. NTP:pyruvate O2-phosphotransferase, EC 2.7.1.40
   NTP + Pyruvate <=> NDP + Phosphoenolpyruvate + H+  (cytosol)
   Genes: cdc:CD196_3170

7. 'malic' enzyme, EC 1.1.1.38, 1.1.1.39
   L-Malate + NAD <=> NADH + CO2 + Pyruvate  (cytosol)
   Genes: cdc:CD196_0878

8. Pyruvate Formate Lyase, EC 2.3.1.54
   CoA + Pyruvate <=> Acetyl-CoA + Formate  (cytosol)
   Genes: cdc:CD196_0706 or cale:FDN13_05170 or pca:Pcar_1397 or ctae:BGI42_07810

9. Acetyl-CoA hydrolase, EC 3.1.2.1
   H2O + Acetyl-CoA => CoA + Acetate + H+  (cytosol)
   Genes: rle:pRL90030

10. ATP:pyruvate, water phosphotransferase, EC 2.7.9.2
   H2O + ATP + Pyruvate => Phosphate + AMP + Phosphoenolpyruvate + 3 H+  (cytosol)
   Genes: bsu:BSU35190